ALANINE AND ASPARTATE METABOLISM in an organism or community that the file does not name
Subsystem of iCHO_K1_used (KontoravdiLab/Bilevel-strain-design), a genome-scale metabolic model of an organism or community that the file does not name. It holds 6 reactions and 6 genes.

- H2O + 2-oxoglutaramate → Ammonium + 2-Oxoglutarate in the cytosol. 2-Oxoglutaramate amidohydrolase Glutamate metabolism EC:3.5.1.3 (EC 3.5.1.111), encoded by 100756446.
- 2-Oxoglutarate + L-aspartate(1-) ⇌ L-glutamate(1-) + Oxaloacetate in the cytosol. aspartate transaminase (EC 2.6.1.1), encoded by (100762297) or (100750547).
- H2O + L-asparagine → Ammonium + L-aspartate(1-) in the mitochondrion. L-asparaginase (mitochondrial) (EC 3.5.1.1, 3.5.1.38, 3.5.5.4), encoded by 100754434.
- 2-Oxoglutarate + L-aspartate(1-) ⇌ L-glutamate(1-) + Oxaloacetate in the mitochondrion. aspartate transaminase (EC 2.6.1.1), encoded by 100762838.
- H2O + L-asparagine → Ammonium + L-aspartate(1-) in the cytosol. L-asparaginase (EC 3.5.1.1, 3.5.1.38, 3.5.5.4), encoded by 100754434.
- H2O + ATP(4-) + L-glutamine + L-aspartate(1-) → H+ + L-glutamate(1-) + AMP(2-) + Diphosphate(3-) + L-asparagine in the cytosol. asparagine synthase (glutamine-hydrolysing) (EC 6.3.5.4), encoded by 100760225.

Genes: 100754434, 100762297, 100750547, 100756446, 100760225, 100762838